Lactobacillus casei strain BM-LC14617 (Tjmoutinho/Lactobacillus): Valine, leucine and isoleucine degradation
Organism: Lacticaseibacillus casei
13 reactions and 5 genes.
The model file names no subsystems; reactions are grouped by the subsystem or pathway that their identifiers have in BiGG, VMH, KEGG or MetaCyc, so a group may be only a fragment of its pathway.

1. 2-methylpropanoyl-CoA:enzyme N6-(dihydrolipoyl)lysine S-(2-methylpropanoyl)transferase, EC 2.3.1.168
   Dihydrolipoamide + Isobutyryl-CoA <=> CoA + S-(2-Methylpropionyl)-dihydrolipoamide  (cytosol)
   Genes: 1582__SBML_DOT1SBML_DOT__peg_._2540

2. rxn07431, EC 1.2.4.4
   Lipoamide + 2-Methyl-1-hydroxypropyl-TPP <=> TPP + S-(2-Methylpropionyl)-dihydrolipoamide  (cytosol)
   Genes: 1582__SBML_DOT1SBML_DOT__peg_._2538 and 1582__SBML_DOT1SBML_DOT__peg_._2539

3. rxn07434, EC 1.2.4.4
   TPP + H+ + 3MOP => CO2 + 2-Methyl-1-hydroxybutyl-TPP  (cytosol)
   Genes: 1582__SBML_DOT1SBML_DOT__peg_._2538 and 1582__SBML_DOT1SBML_DOT__peg_._2539

4. rxn07435, EC 1.2.4.4
   Lipoamide + 2-Methyl-1-hydroxybutyl-TPP <=> TPP + S-(2-Methylbutanoyl)-dihydrolipoamide-E  (cytosol)
   Genes: 1582__SBML_DOT1SBML_DOT__peg_._2538 and 1582__SBML_DOT1SBML_DOT__peg_._2539

5. rxn07433, EC 1.2.4.4
   Lipoamide + 3-Methyl-1-hydroxybutyl-TPP <=> TPP + S-(3-Methylbutanoyl)-dihydrolipoamide-E  (cytosol)
   Genes: 1582__SBML_DOT1SBML_DOT__peg_._2538 and 1582__SBML_DOT1SBML_DOT__peg_._2539

6. rxn07430, EC 1.2.4.4
   TPP + H+ + 3-Methyl-2-oxobutanoate => CO2 + 2-Methyl-1-hydroxypropyl-TPP  (cytosol)
   Genes: 1582__SBML_DOT1SBML_DOT__peg_._2538 and 1582__SBML_DOT1SBML_DOT__peg_._2539

7. rxn07432, EC 1.2.4.4
   TPP + H+ + 4MOP => CO2 + 3-Methyl-1-hydroxybutyl-TPP  (cytosol)
   Genes: 1582__SBML_DOT1SBML_DOT__peg_._2538 and 1582__SBML_DOT1SBML_DOT__peg_._2539

8. 3-methylbutanoyl-CoA:enzyme N6-(dihydrolipoyl)lysine S-(3-methylbutanoyl)transferase, EC 2.3.1.168
   Dihydrolipoamide + Isovaleryl-CoA <=> CoA + S-(3-Methylbutanoyl)-dihydrolipoamide-E  (cytosol)
   Genes: 1582__SBML_DOT1SBML_DOT__peg_._2540

9. (S)-2-methylbutanoyl-CoA:enzyme N6-(dihydrolipoyl)lysine S-(2-methylbutanoyl)transferase, EC 2.3.1.168
   Dihydrolipoamide + 2-Methylbutyryl-CoA <=> CoA + S-(2-Methylbutanoyl)-dihydrolipoamide-E  (cytosol)
   Genes: 1582__SBML_DOT1SBML_DOT__peg_._2540

10. L-Isoleucine:2-oxoglutarate aminotransferase, EC 2.6.1.42
   2-Oxoglutarate + L-Isoleucine <=> L-Glutamate + 3MOP  (cytosol)
   Genes: 1582__SBML_DOT1SBML_DOT__peg_._2030

11. L-Valine:2-oxoglutarate aminotransferase, EC 2.6.1.42, 2.6.1.6
   2-Oxoglutarate + L-Valine <=> L-Glutamate + 3-Methyl-2-oxobutanoate  (cytosol)
   Genes: 1582__SBML_DOT1SBML_DOT__peg_._2030

12. L-Leucine:2-oxoglutarate aminotransferase, EC 2.6.1.42, 2.6.1.6, 2.6.1.67
   2-Oxoglutarate + L-Leucine <=> L-Glutamate + 4MOP  (cytosol)
   Genes: 1582__SBML_DOT1SBML_DOT__peg_._2030

13. acetyl-CoA:propanoyl-CoA 2-C-acetyltransferase, EC 2.3.1.16, 2.3.1.9
   Acetyl-CoA + Propionyl-CoA <=> CoA + 2-Methylacetoacetyl-CoA  (cytosol)
   Genes: 1582__SBML_DOT1SBML_DOT__peg_._187